One subsystem of Methanobrevibacter ruminantium M1 (igem-waterloo/uwaterloo-igem-2024), a genome-scale metabolic model of Methanobrevibacter ruminantium M1: 29 reactions and 2 genes.

- D-Arabinose + pyruvate → 3-Deoxy-D-manno-2-octulosonate in the cytoplasm. 3-Deoxy-D-manno-octulosonate synthase, encoded by unknown gene.
- CTP + 3-Deoxy-D-manno-2-octulosonate → CMP-3-deoxy-D-manno-octulosonate + Diphosphate in the cytoplasm. 3-deoxy-manno-octulosonate cytidylyltransferase (EC 2.7.7.38), encoded by g.224117.CDS.1178.
- CMP-3-deoxy-D-manno-octulosonate + KDO-lipid IV(A) ⇌ CMP + H+ + KDO(2)-lipid IV(A) in the cytoplasm. 3-deoxy-D-manno-octulosonic acid transferase, encoded by unknown gene.
- Dodecanoyl-ACP (n-C12:0ACP) + KDO(2)-lipid IV(A) → acyl carrier protein + KDO(2)-lipid IV(A) with laurate in the cytoplasm. Endotoxin Synthesis (lauroyl transferase) (EC 2.3.1.241), encoded by unknown gene.
- KDO(2)-lipid IV(A) with laurate + Myristoyl-ACP (n-C14:0ACP) → acyl carrier protein + KDO(2)-lipid (A) in the cytoplasm. Endotoxin Synthesis (myristoyl transferase) (EC 2.3.1.243), encoded by unknown gene.
- ADP-L-glycero-D-manno-heptose + KDO(2)-lipid (A) → ADP + H+ + heptosyl-kdo2-lipidA in the cytoplasm. heptosyltransferase I (LPS core synthesis) (EC 2.4), encoded by unknown gene.
- ADP-L-glycero-D-manno-heptose + heptosyl-kdo2-lipidA → ADP + H+ + heptosyl-heptosyl-kdo2-lipidA in the cytoplasm. heptosyltransferase II (LPS core synthesis) (EC 2), encoded by unknown gene.
- ATP + heptosyl-heptosyl-kdo2-lipidA → ADP + H+ + phospho-heptosyl-heptosyl-kdo2-lipidA in the cytoplasm. LPS heptose kinase I (LPS core synthesis), encoded by unknown gene.
- ADP-L-glycero-D-manno-heptose + phospho-heptosyl-heptosyl-kdo2-lipidA → ADP + H+ + heptosyl-phospho-heptosyl-heptosyl-kdo2-lipidA in the cytoplasm. heptosyltransferase III (LPS core synthesis), encoded by unknown gene.
- ATP + heptosyl-phospho-heptosyl-heptosyl-kdo2-lipidA → ADP + H+ + phospho-heptosyl-phospho-heptosyl-heptosyl-kdo2-lipidA in the cytoplasm. LPS heptose kinase II (LPS core synthesis), encoded by unknown gene.
- CMP-3-deoxy-D-manno-octulosonate + phospho-heptosyl-phospho-heptosyl-heptosyl-kdo2-lipidA → CMP + H+ + kdo-phospho-heptosyl-phospho-heptosyl-heptosyl-kdo2-lipidA in the cytoplasm. 3-deoxy-D-manno-octulosonic acid transferase III (LPS core biosynthesis), encoded by unknown gene.
- dTDP-L-rhamnose + kdo-phospho-heptosyl-phospho-heptosyl-heptosyl-kdo2-lipidA → dTDP + H+ + inner core oligosaccharide lipid A (E coli) in the cytoplasm. rhamnosyltransferase I (LPS core biosynthesis), encoded by unknown gene.
- inner core oligosaccharide lipid A (E coli) + UDPglucose → glucosyl-inner core oligosaccharide lipid A + H+ + UDP in the cytoplasm. glucosyltransferase I (LPS core synthesis), encoded by unknown gene.
- glucosyl-inner core oligosaccharide lipid A + UDPglucose → galactosyl-glucosyl-inner core oligosaccharide lipid A + H+ + UDP in the cytoplasm. galactosyltransferase I (LPS core synthesis), encoded by unknown gene.
- galactosyl-glucosyl-inner core oligosaccharide lipid A + UDPglucose → glucosyl-galactosyl-glucosyl-inner core oligosaccharide lipid A + H+ + UDP in the cytoplasm. glucosyltransferase II (LPS core synthesis), encoded by unknown gene.
- glucosyl-galactosyl-glucosyl-inner core oligosaccharide lipid A + UDPglucose → glucosyl-glucosyl-galactosyl-glucosyl-inner core oligosaccharide lipid A + H+ + UDP in the cytoplasm. glucosyltransferase III (LPS core synthesis), encoded by unknown gene.
- ADP-L-glycero-D-manno-heptose + glucosyl-glucosyl-galactosyl-glucosyl-inner core oligosaccharide lipid A → ADP + core oligosaccharide lipid A + H+ in the cytoplasm. heptosyltransferase IV (LPS core synthesis) (EC 2.4.1.56), encoded by unknown gene.
- CMP-3-deoxy-D-manno-octulosonate + 2,3,23-Tetrakis(beta-hydroxymyristoyl)-D-glucosaminyl-1,6-beta-D-glucosamine 1,4-bisphosphate → CMP + H+ + KDO-lipid IV(A) in the cytoplasm. 3-deoxy-D-manno-octulosonic acid transferase (EC 2.4.99.12), encoded by unknown gene.
- Sedoheptulose 7-phosphate ⇌ D-Glycero-D-manno-heptose 7-phosphate in the cytoplasm. sedoheptulose 7-phosphate isomerase (reversible), encoded by unknown gene.
- ATP + D-Glycero-D-manno-heptose 7-phosphate → ADP + D-Glycero-D-manno-heptose 1,7-bisphosphate + H+ in the cytoplasm. D-glycero-D-manno-heptose 7-phosphate kinase, encoded by unknown gene.
- D-Glycero-D-manno-heptose 1,7-bisphosphate + H2O → D-Glycero-D-manno-heptose 1-phosphate + phosphate in the cytoplasm. D-glycero-D-manno-heptose 1,7-bisphosphate phosphatase, encoded by unknown gene.
- ATP + D-Glycero-D-manno-heptose 1-phosphate + H+ → ADP-D-glycero-D-manno-heptose + Diphosphate in the cytoplasm. D-glycero-D-manno-hepose 1-phosphate adenyltransferase (EC 2.7.7.70), encoded by unknown gene.
- ADP-D-glycero-D-manno-heptose → ADP-L-glycero-D-manno-heptose in the cytoplasm. ADP-D-glycero-D-manno-heptose epimerase (EC 5.1.3.20), encoded by unknown gene.
- dTDP-4-dehydro-6-deoxy-L-mannose(2-) + H+ + NADPH ⇌ dTDP-L-rhamnose + NADP+ in the cytoplasm. dTDP-4-dehydrorhamnose reductase, reversible, encoded by g.224117.CDS.161 or g.224117.CDS.161.
- H2O + UDP-3-O-(3-hydroxytetradecanoyl)-N-acetylglucosamine → acetate + UDP-3-O-(3-hydroxytetradecanoyl)-D-glucosamine in the cytoplasm. UDP-3-O-acetylglucosamine deacetylase (EC 3.5.1.108), encoded by unknown gene.
- (R)-3-Hydroxytetradecanoyl-[acyl-carrier protein] + UDP-3-O-(3-hydroxytetradecanoyl)-D-glucosamine → acyl carrier protein + H+ + UDP-2,3-bis(3-hydroxytetradecanoyl)glucosamine in the cytoplasm. UDP-3-O-(3-hydroxymyristoyl)glucosamine acyltransferase (EC 2.3.1.191), encoded by unknown gene.
- 2,3-Bis(3-hydroxytetradecanoyl)-beta-D-glucosaminyl 1-phosphate + UDP-2,3-bis(3-hydroxytetradecanoyl)glucosamine → H+ + Lipid A Disaccharide + UDP in the cytoplasm. Lipid A disaccaride synthase (EC 2.4.1.182), encoded by unknown gene.
- ATP + Lipid A Disaccharide → ADP + H+ + 2,3,23-Tetrakis(beta-hydroxymyristoyl)-D-glucosaminyl-1,6-beta-D-glucosamine 1,4-bisphosphate in the cytoplasm. Tetraacyldisaccharide 4kinase (EC 2.7.1.130), encoded by unknown gene.
- H2O + UDP-2,3-bis(3-hydroxytetradecanoyl)glucosamine → 2 H+ + 2,3-Bis(3-hydroxytetradecanoyl)-beta-D-glucosaminyl 1-phosphate + UMP in the cytoplasm. UDP-sugar hydrolase (EC 3.6.1.54), encoded by unknown gene.

Subsystem: Lipopolysaccharide biosynthesis